Fatty acid metabolism - Ostreococcus lucimarinus
KEGG pathway olu01212
Organism: Ostreococcus lucimarinus (Eukaryotes > Plants > Green algae > Mamiellophyceae)
Projected from a reference pathway through KEGG orthologs, so not all of it need apply to this organism.
Class: Pathway map

## Fatty acid biosynthesis, elongation (module M00083, complete in this genome)
1. Acetyl-[acyl-carrier protein] + Malonyl-[acyl-carrier protein] => Acetoacetyl-[acp]. Acetyl-[acyl-carrier protein] + Malonyl-[acyl-carrier protein] <=> Acetoacetyl-[acp] + CO2 + Acyl-carrier protein (R04355, EC 2.3.1.179). Catalysed by 3-oxoacyl-[acyl-carrier-protein] synthase II: OSTLU_13257, OSTLU_18112, OSTLU_29849, OSTLU_35878.
2. Acetoacetyl-[acp] => (3R)-3-Hydroxybutanoyl-[acyl-carrier protein]. (3R)-3-Hydroxybutanoyl-[acyl-carrier protein] + NADP+ <=> Acetoacetyl-[acp] + NADPH + H+ (R04533, EC 1.1.1.100). Catalysed by 3-oxoacyl-[acyl-carrier protein] reductase: OSTLU_12103.
3. (3R)-3-Hydroxybutanoyl-[acyl-carrier protein] => But-2-enoyl-[acyl-carrier protein]. (3R)-3-Hydroxybutanoyl-[acyl-carrier protein] <=> But-2-enoyl-[acyl-carrier protein] + H2O (R04428, EC 4.2.1.59). Catalysed by 3-hydroxyacyl-[acyl-carrier-protein] dehydratase: OSTLU_12372.
4. But-2-enoyl-[acyl-carrier protein] => Butyryl-[acp]. Butyryl-[acp] + NAD+ <=> But-2-enoyl-[acyl-carrier protein] + NADH + H+ (R04429, EC 1.3.1.9). Catalysed by enoyl-[acyl-carrier protein] reductase I: OSTLU_32790. Alternatively: Butyryl-[acp] + NADP+ <=> But-2-enoyl-[acyl-carrier protein] + NADPH + H+ (R04430, EC 1.3.1.10, 1.3.1.-). Catalysed by enoyl-[acyl-carrier protein] reductase I: OSTLU_32790; mitochondrial enoyl-[acyl-carrier protein] reductase / trans-2-enoyl-CoA reductase: OSTLU_45262, OSTLU_4811.
5. Butyryl-[acp] + Malonyl-[acyl-carrier protein] => 3-Oxohexanoyl-[acp]. Butyryl-[acp] + Malonyl-[acyl-carrier protein] <=> 3-Oxohexanoyl-[acp] + CO2 + Acyl-carrier protein (R04952, EC 2.3.1.179). Catalysed by 3-oxoacyl-[acyl-carrier-protein] synthase II: OSTLU_13257, OSTLU_18112, OSTLU_29849, OSTLU_35878.
6. 3-Oxohexanoyl-[acp] => (3R)-3-Hydroxyhexanoyl-[acyl-carrier protein]. (3R)-3-Hydroxyhexanoyl-[acyl-carrier protein] + NADP+ <=> 3-Oxohexanoyl-[acp] + NADPH + H+ (R04953, EC 1.1.1.100). Catalysed by 3-oxoacyl-[acyl-carrier protein] reductase: OSTLU_12103.
7. (3R)-3-Hydroxyhexanoyl-[acyl-carrier protein] => trans-Hex-2-enoyl-[acp]. (3R)-3-Hydroxyhexanoyl-[acyl-carrier protein] <=> trans-Hex-2-enoyl-[acp] + H2O (R04954, EC 4.2.1.59). Catalysed by 3-hydroxyacyl-[acyl-carrier-protein] dehydratase: OSTLU_12372.
8. trans-Hex-2-enoyl-[acp] => Hexanoyl-[acp]. Hexanoyl-[acp] + NAD+ <=> trans-Hex-2-enoyl-[acp] + NADH + H+ (R04955, EC 1.3.1.9). Catalysed by enoyl-[acyl-carrier protein] reductase I: OSTLU_32790. Alternatively: Hexanoyl-[acp] + NADP+ <=> trans-Hex-2-enoyl-[acp] + NADPH + H+ (R04956, EC 1.3.1.10, 1.3.1.-). Catalysed by enoyl-[acyl-carrier protein] reductase I: OSTLU_32790; mitochondrial enoyl-[acyl-carrier protein] reductase / trans-2-enoyl-CoA reductase: OSTLU_45262, OSTLU_4811.
9. Hexanoyl-[acp] + Malonyl-[acyl-carrier protein] => 3-Oxooctanoyl-[acp]. Hexanoyl-[acp] + Malonyl-[acyl-carrier protein] <=> 3-Oxooctanoyl-[acp] + CO2 + Acyl-carrier protein (R04957, EC 2.3.1.179). Catalysed by 3-oxoacyl-[acyl-carrier-protein] synthase II: OSTLU_13257, OSTLU_18112, OSTLU_29849, OSTLU_35878.
10. 3-Oxooctanoyl-[acp] => (3R)-3-Hydroxyoctanoyl-[acyl-carrier protein]. (3R)-3-Hydroxyoctanoyl-[acyl-carrier protein] + NADP+ <=> 3-Oxooctanoyl-[acp] + NADPH + H+ (R04536, EC 1.1.1.100). Catalysed by 3-oxoacyl-[acyl-carrier protein] reductase: OSTLU_12103.
11. (3R)-3-Hydroxyoctanoyl-[acyl-carrier protein] => trans-Oct-2-enoyl-[acp]. (3R)-3-Hydroxyoctanoyl-[acyl-carrier protein] <=> trans-Oct-2-enoyl-[acp] + H2O (R04537, EC 4.2.1.59). Catalysed by 3-hydroxyacyl-[acyl-carrier-protein] dehydratase: OSTLU_12372.
12. trans-Oct-2-enoyl-[acp] => Octanoyl-[acp]. Octanoyl-[acp] + NAD+ <=> trans-Oct-2-enoyl-[acp] + NADH + H+ (R04958, EC 1.3.1.9). Catalysed by enoyl-[acyl-carrier protein] reductase I: OSTLU_32790. Alternatively: Octanoyl-[acp] + NADP+ <=> trans-Oct-2-enoyl-[acp] + NADPH + H+ (R04959, EC 1.3.1.10, 1.3.1.-). Catalysed by enoyl-[acyl-carrier protein] reductase I: OSTLU_32790; mitochondrial enoyl-[acyl-carrier protein] reductase / trans-2-enoyl-CoA reductase: OSTLU_45262, OSTLU_4811.
13. Octanoyl-[acp] + Malonyl-[acyl-carrier protein] => 3-Oxodecanoyl-[acp]. Octanoyl-[acp] + Malonyl-[acyl-carrier protein] <=> 3-Oxodecanoyl-[acp] + CO2 + Acyl-carrier protein (R04960, EC 2.3.1.179). Catalysed by 3-oxoacyl-[acyl-carrier-protein] synthase II: OSTLU_13257, OSTLU_18112, OSTLU_29849, OSTLU_35878.
14. 3-Oxodecanoyl-[acp] => (3R)-3-Hydroxydecanoyl-[acyl-carrier protein]. (3R)-3-Hydroxydecanoyl-[acyl-carrier protein] + NADP+ <=> 3-Oxodecanoyl-[acp] + NADPH (R04534, EC 1.1.1.100). Catalysed by 3-oxoacyl-[acyl-carrier protein] reductase: OSTLU_12103.
15. (3R)-3-Hydroxydecanoyl-[acyl-carrier protein] => trans-Dec-2-enoyl-[acp]. (3R)-3-Hydroxydecanoyl-[acyl-carrier protein] <=> trans-Dec-2-enoyl-[acp] + H2O (R04535, EC 4.2.1.59). Catalysed by 3-hydroxyacyl-[acyl-carrier-protein] dehydratase: OSTLU_12372.
16. trans-Dec-2-enoyl-[acp] => Decanoyl-[acp]. Decanoyl-[acp] + NAD+ <=> trans-Dec-2-enoyl-[acp] + NADH + H+ (R04961, EC 1.3.1.9). Catalysed by enoyl-[acyl-carrier protein] reductase I: OSTLU_32790. Alternatively: Decanoyl-[acp] + NADP+ <=> trans-Dec-2-enoyl-[acp] + NADPH + H+ (R04962, EC 1.3.1.10, 1.3.1.-). Catalysed by enoyl-[acyl-carrier protein] reductase I: OSTLU_32790; mitochondrial enoyl-[acyl-carrier protein] reductase / trans-2-enoyl-CoA reductase: OSTLU_45262, OSTLU_4811.
17. Decanoyl-[acp] + Malonyl-[acyl-carrier protein] => 3-Oxododecanoyl-[acp]. Decanoyl-[acp] + Malonyl-[acyl-carrier protein] <=> 3-Oxododecanoyl-[acp] + CO2 + Acyl-carrier protein (R04963, EC 2.3.1.179). Catalysed by 3-oxoacyl-[acyl-carrier-protein] synthase II: OSTLU_13257, OSTLU_18112, OSTLU_29849, OSTLU_35878.
18. 3-Oxododecanoyl-[acp] => (3R)-3-Hydroxydodecanoyl-[acyl-carrier protein]. (3R)-3-Hydroxydodecanoyl-[acyl-carrier protein] + NADP+ <=> 3-Oxododecanoyl-[acp] + NADPH + H+ (R04964, EC 1.1.1.100). Catalysed by 3-oxoacyl-[acyl-carrier protein] reductase: OSTLU_12103.
19. (3R)-3-Hydroxydodecanoyl-[acyl-carrier protein] => trans-Dodec-2-enoyl-[acp]. (3R)-3-Hydroxydodecanoyl-[acyl-carrier protein] <=> trans-Dodec-2-enoyl-[acp] + H2O (R04965, EC 4.2.1.59). Catalysed by 3-hydroxyacyl-[acyl-carrier-protein] dehydratase: OSTLU_12372.
20. trans-Dodec-2-enoyl-[acp] => Dodecanoyl-[acyl-carrier protein]. Dodecanoyl-[acyl-carrier protein] + NAD+ <=> trans-Dodec-2-enoyl-[acp] + NADH + H+ (R04724, EC 1.3.1.9). Catalysed by enoyl-[acyl-carrier protein] reductase I: OSTLU_32790. Alternatively: Dodecanoyl-[acyl-carrier protein] + NADP+ <=> trans-Dodec-2-enoyl-[acp] + NADPH + H+ (R04725, EC 1.3.1.10, 1.3.1.-). Catalysed by enoyl-[acyl-carrier protein] reductase I: OSTLU_32790; mitochondrial enoyl-[acyl-carrier protein] reductase / trans-2-enoyl-CoA reductase: OSTLU_45262, OSTLU_4811.
21. Dodecanoyl-[acyl-carrier protein] + Malonyl-[acyl-carrier protein] => 3-Oxotetradecanoyl-[acp]. Dodecanoyl-[acyl-carrier protein] + Malonyl-[acyl-carrier protein] <=> 3-Oxotetradecanoyl-[acp] + CO2 + Acyl-carrier protein (R04726, EC 2.3.1.179). Catalysed by 3-oxoacyl-[acyl-carrier-protein] synthase II: OSTLU_13257, OSTLU_18112, OSTLU_29849, OSTLU_35878.
22. 3-Oxotetradecanoyl-[acp] => (3R)-3-Hydroxytetradecanoyl-[acyl-carrier protein]. (3R)-3-Hydroxytetradecanoyl-[acyl-carrier protein] + NADP+ <=> 3-Oxotetradecanoyl-[acp] + NADPH + H+ (R04566, EC 1.1.1.100). Catalysed by 3-oxoacyl-[acyl-carrier protein] reductase: OSTLU_12103.
23. (3R)-3-Hydroxytetradecanoyl-[acyl-carrier protein] => trans-Tetradec-2-enoyl-[acp]. (3R)-3-Hydroxytetradecanoyl-[acyl-carrier protein] <=> trans-Tetradec-2-enoyl-[acp] + H2O (R04568, EC 4.2.1.59). Catalysed by 3-hydroxyacyl-[acyl-carrier-protein] dehydratase: OSTLU_12372.
24. trans-Tetradec-2-enoyl-[acp] => Tetradecanoyl-[acp]. Tetradecanoyl-[acp] + NAD+ <=> trans-Tetradec-2-enoyl-[acp] + NADH + H+ (R04966, EC 1.3.1.9). Catalysed by enoyl-[acyl-carrier protein] reductase I: OSTLU_32790. Alternatively: Tetradecanoyl-[acp] + NADP+ <=> trans-Tetradec-2-enoyl-[acp] + NADPH + H+ (R04967, EC 1.3.1.10, 1.3.1.-). Catalysed by enoyl-[acyl-carrier protein] reductase I: OSTLU_32790; mitochondrial enoyl-[acyl-carrier protein] reductase / trans-2-enoyl-CoA reductase: OSTLU_45262, OSTLU_4811.
25. Tetradecanoyl-[acp] + Malonyl-[acyl-carrier protein] => 3-Oxohexadecanoyl-[acp]. Tetradecanoyl-[acp] + Malonyl-[acyl-carrier protein] <=> 3-Oxohexadecanoyl-[acp] + CO2 + Acyl-carrier protein (R04968, EC 2.3.1.179). Catalysed by 3-oxoacyl-[acyl-carrier-protein] synthase II: OSTLU_13257, OSTLU_18112, OSTLU_29849, OSTLU_35878.
26. 3-Oxohexadecanoyl-[acp] => (3R)-3-Hydroxypalmitoyl-[acyl-carrier protein]. (3R)-3-Hydroxypalmitoyl-[acyl-carrier protein] + NADP+ <=> 3-Oxohexadecanoyl-[acp] + NADPH + H+ (R04543, EC 1.1.1.100). Catalysed by 3-oxoacyl-[acyl-carrier protein] reductase: OSTLU_12103.
27. (3R)-3-Hydroxypalmitoyl-[acyl-carrier protein] => trans-Hexadec-2-enoyl-[acp]. (3R)-3-Hydroxypalmitoyl-[acyl-carrier protein] <=> trans-Hexadec-2-enoyl-[acp] + H2O (R04544, EC 4.2.1.59). Catalysed by 3-hydroxyacyl-[acyl-carrier-protein] dehydratase: OSTLU_12372.
28. trans-Hexadec-2-enoyl-[acp] => Hexadecanoyl-[acp]. Hexadecanoyl-[acp] + NAD+ <=> trans-Hexadec-2-enoyl-[acp] + NADH + H+ (R04969, EC 1.3.1.9). Catalysed by enoyl-[acyl-carrier protein] reductase I: OSTLU_32790. Alternatively: Hexadecanoyl-[acp] + NADP+ <=> trans-Hexadec-2-enoyl-[acp] + NADPH + H+ (R04970, EC 1.3.1.10, 1.3.1.-). Catalysed by enoyl-[acyl-carrier protein] reductase I: OSTLU_32790; mitochondrial enoyl-[acyl-carrier protein] reductase / trans-2-enoyl-CoA reductase: OSTLU_45262, OSTLU_4811.

## beta-Oxidation (module M00087, complete in this genome)
1. Palmitoyl-CoA => trans-Hexadec-2-enoyl-CoA. Palmitoyl-CoA + FAD <=> trans-Hexadec-2-enoyl-CoA + FADH2 (R01279, EC 1.3.3.6, 1.3.8.7). Catalysed by acyl-CoA oxidase: OSTLU_13743, OSTLU_26886; acyl-CoA dehydrogenase: OSTLU_40224.
2. trans-Hexadec-2-enoyl-CoA <=> (S)-3-Hydroxyhexadecanoyl-CoA. (S)-3-Hydroxyhexadecanoyl-CoA <=> trans-Hexadec-2-enoyl-CoA + H2O (R04738, EC 4.2.1.17). Catalysed by enoyl-CoA hydratase/3-hydroxyacyl-CoA dehydrogenase: OSTLU_49128.
3. (S)-3-Hydroxyhexadecanoyl-CoA <=> 3-Oxopalmitoyl-CoA. (S)-3-Hydroxyhexadecanoyl-CoA + NAD+ <=> 3-Oxopalmitoyl-CoA + NADH + H+ (R04737, EC 1.1.1.211, 1.1.1.35). Catalysed by enoyl-CoA hydratase/3-hydroxyacyl-CoA dehydrogenase: OSTLU_49128.
4. 3-Oxopalmitoyl-CoA <=> Tetradecanoyl-CoA + Acetyl-CoA. Tetradecanoyl-CoA + Acetyl-CoA <=> CoA + 3-Oxopalmitoyl-CoA (R03991, EC 2.3.1.16). Catalysed by acetyl-CoA acyltransferase 1: OSTLU_40909.
5. Tetradecanoyl-CoA => trans-Tetradec-2-enoyl-CoA. Tetradecanoyl-CoA + FAD <=> trans-Tetradec-2-enoyl-CoA + FADH2 (R03990, EC 1.3.3.6, 1.3.8.7). Catalysed by acyl-CoA oxidase: OSTLU_13743, OSTLU_26886; acyl-CoA dehydrogenase: OSTLU_40224.
6. trans-Tetradec-2-enoyl-CoA <=> (S)-3-Hydroxytetradecanoyl-CoA. (S)-3-Hydroxytetradecanoyl-CoA <=> trans-Tetradec-2-enoyl-CoA + H2O (R04740, EC 4.2.1.17). Catalysed by enoyl-CoA hydratase/3-hydroxyacyl-CoA dehydrogenase: OSTLU_49128.
7. (S)-3-Hydroxytetradecanoyl-CoA <=> 3-Oxotetradecanoyl-CoA. (S)-3-Hydroxytetradecanoyl-CoA + NAD+ <=> 3-Oxotetradecanoyl-CoA + NADH (R04739, EC 1.1.1.211, 1.1.1.35). Catalysed by enoyl-CoA hydratase/3-hydroxyacyl-CoA dehydrogenase: OSTLU_49128.
8. 3-Oxotetradecanoyl-CoA <=> Lauroyl-CoA + Acetyl-CoA. Lauroyl-CoA + Acetyl-CoA <=> CoA + 3-Oxotetradecanoyl-CoA (R03858, EC 2.3.1.16). Catalysed by acetyl-CoA acyltransferase 1: OSTLU_40909.
9. Lauroyl-CoA => 2-trans-Dodecenoyl-CoA. Lauroyl-CoA + FAD <=> 2-trans-Dodecenoyl-CoA + FADH2 (R03857, EC 1.3.3.6, 1.3.8.7). Catalysed by acyl-CoA oxidase: OSTLU_13743, OSTLU_26886; acyl-CoA dehydrogenase: OSTLU_40224.
10. 2-trans-Dodecenoyl-CoA <=> (S)-3-Hydroxydodecanoyl-CoA. (S)-3-Hydroxydodecanoyl-CoA <=> 2-trans-Dodecenoyl-CoA + H2O (R04170, EC 4.2.1.17). Catalysed by enoyl-CoA hydratase/3-hydroxyacyl-CoA dehydrogenase: OSTLU_49128.
11. (S)-3-Hydroxydodecanoyl-CoA <=> 3-Oxododecanoyl-CoA. (S)-3-Hydroxydodecanoyl-CoA + NAD+ <=> 3-Oxododecanoyl-CoA + NADH + H+ (R04741, EC 1.1.1.211, 1.1.1.35). Catalysed by enoyl-CoA hydratase/3-hydroxyacyl-CoA dehydrogenase: OSTLU_49128.
12. 3-Oxododecanoyl-CoA <=> Decanoyl-CoA + Acetyl-CoA. Decanoyl-CoA + Acetyl-CoA <=> CoA + 3-Oxododecanoyl-CoA (R04742, EC 2.3.1.16). Catalysed by acetyl-CoA acyltransferase 1: OSTLU_40909.
13. Decanoyl-CoA => trans-Dec-2-enoyl-CoA. Decanoyl-CoA + FAD <=> trans-Dec-2-enoyl-CoA + FADH2 (R04754, EC 1.3.3.6, 1.3.8.7). Catalysed by acyl-CoA oxidase: OSTLU_13743, OSTLU_26886; acyl-CoA dehydrogenase: OSTLU_40224.
14. trans-Dec-2-enoyl-CoA <=> (S)-Hydroxydecanoyl-CoA. (S)-Hydroxydecanoyl-CoA <=> trans-Dec-2-enoyl-CoA + H2O (R04744, EC 4.2.1.17). Catalysed by enoyl-CoA hydratase/3-hydroxyacyl-CoA dehydrogenase: OSTLU_49128.
15. (S)-Hydroxydecanoyl-CoA <=> 3-Oxodecanoyl-CoA. (S)-Hydroxydecanoyl-CoA + NAD+ <=> 3-Oxodecanoyl-CoA + NADH + H+ (R04743, EC 1.1.1.211, 1.1.1.35). Catalysed by enoyl-CoA hydratase/3-hydroxyacyl-CoA dehydrogenase: OSTLU_49128.
16. 3-Oxodecanoyl-CoA <=> Octanoyl-CoA + Acetyl-CoA. Octanoyl-CoA + Acetyl-CoA <=> CoA + 3-Oxodecanoyl-CoA (R03778, EC 2.3.1.16). Catalysed by acetyl-CoA acyltransferase 1: OSTLU_40909.
17. Octanoyl-CoA => trans-Oct-2-enoyl-CoA. Octanoyl-CoA + FAD <=> trans-Oct-2-enoyl-CoA + FADH2 (R03777, EC 1.3.3.6, 1.3.8.7). Catalysed by acyl-CoA oxidase: OSTLU_13743, OSTLU_26886; acyl-CoA dehydrogenase: OSTLU_40224.
18. trans-Oct-2-enoyl-CoA <=> (S)-3-Hydroxyoctanoyl-CoA. (S)-3-Hydroxyoctanoyl-CoA <=> trans-Oct-2-enoyl-CoA + H2O (R04746, EC 4.2.1.17). Catalysed by enoyl-CoA hydratase/3-hydroxyacyl-CoA dehydrogenase: OSTLU_49128.
19. (S)-3-Hydroxyoctanoyl-CoA <=> 3-Oxooctanoyl-CoA. (S)-3-Hydroxyoctanoyl-CoA + NAD+ <=> 3-Oxooctanoyl-CoA + NADH + H+ (R04745, EC 1.1.1.211, 1.1.1.35). Catalysed by enoyl-CoA hydratase/3-hydroxyacyl-CoA dehydrogenase: OSTLU_49128.
20. 3-Oxooctanoyl-CoA <=> Hexanoyl-CoA + Acetyl-CoA. Hexanoyl-CoA + Acetyl-CoA <=> CoA + 3-Oxooctanoyl-CoA (R04747, EC 2.3.1.16). Catalysed by acetyl-CoA acyltransferase 1: OSTLU_40909.
21. Hexanoyl-CoA => trans-Hex-2-enoyl-CoA. Hexanoyl-CoA + FAD <=> trans-Hex-2-enoyl-CoA + FADH2 (R04751, EC 1.3.3.6, 1.3.8.7). Catalysed by acyl-CoA oxidase: OSTLU_13743, OSTLU_26886; acyl-CoA dehydrogenase: OSTLU_40224.
22. trans-Hex-2-enoyl-CoA <=> (S)-Hydroxyhexanoyl-CoA. (S)-Hydroxyhexanoyl-CoA <=> trans-Hex-2-enoyl-CoA + H2O (R04749, EC 4.2.1.17). Catalysed by enoyl-CoA hydratase/3-hydroxyacyl-CoA dehydrogenase: OSTLU_49128.
23. (S)-Hydroxyhexanoyl-CoA <=> 3-Oxohexanoyl-CoA. (S)-Hydroxyhexanoyl-CoA + NAD+ <=> 3-Oxohexanoyl-CoA + NADH + H+ (R04748, EC 1.1.1.211, 1.1.1.35). Catalysed by enoyl-CoA hydratase/3-hydroxyacyl-CoA dehydrogenase: OSTLU_49128.
24. 3-Oxohexanoyl-CoA <=> Butanoyl-CoA + Acetyl-CoA. Acetyl-CoA + Butanoyl-CoA <=> CoA + 3-Oxohexanoyl-CoA (R01177, EC 2.3.1.16). Catalysed by acetyl-CoA acyltransferase 1: OSTLU_40909.
25. Butanoyl-CoA <=> Crotonoyl-CoA. Butanoyl-CoA + FAD <=> FADH2 + Crotonoyl-CoA (R01175, EC 1.3.3.6, 1.3.8.7). Catalysed by acyl-CoA oxidase: OSTLU_13743, OSTLU_26886; acyl-CoA dehydrogenase: OSTLU_40224.
26. Crotonoyl-CoA <=> (S)-3-Hydroxybutanoyl-CoA. (S)-3-Hydroxybutanoyl-CoA <=> Crotonoyl-CoA + H2O (R03026, EC 4.2.1.17). Catalysed by enoyl-CoA hydratase/3-hydroxyacyl-CoA dehydrogenase: OSTLU_49128.
27. (S)-3-Hydroxybutanoyl-CoA <=> Acetoacetyl-CoA. (S)-3-Hydroxybutanoyl-CoA + NAD+ <=> Acetoacetyl-CoA + NADH + H+ (R01975, EC 1.1.1.35). Catalysed by enoyl-CoA hydratase/3-hydroxyacyl-CoA dehydrogenase: OSTLU_49128.
28. Acetoacetyl-CoA <=> Acetyl-CoA. 2 Acetyl-CoA <=> CoA + Acetoacetyl-CoA (R00238, EC 2.3.1.16). Catalysed by acetyl-CoA acyltransferase 1: OSTLU_40909.

## Fatty acid biosynthesis, initiation (module M00082, complete in this genome)
1. Acetyl-CoA => Malonyl-CoA. ATP + Acetyl-CoA + HCO3- <=> ADP + Orthophosphate + Malonyl-CoA (R00742, EC 6.4.1.2). Catalysed by acetyl-CoA carboxylase / biotin carboxylase 1: OSTLU_44400.
2. Malonyl-CoA => Malonyl-[acyl-carrier protein]. Malonyl-CoA + Acyl-carrier protein <=> CoA + Malonyl-[acyl-carrier protein] (R01626, EC 2.3.1.39). Catalysed by [acyl-carrier-protein] S-malonyltransferase: OSTLU_16833, OSTLU_42236.
3. From the substrate of step 1: Acetyl-CoA => Acetyl-[acyl-carrier protein]. Reaction R01624. No gene is listed for this step.
4. Acetyl-[acyl-carrier protein] + Malonyl-[acyl-carrier protein] => Acetoacetyl-[acp]. Reaction R04355 (OSTLU_13257, OSTLU_18112, OSTLU_29849, OSTLU_35878), as in step 1 of module M00083.
- Alternative to steps 3-4: Acetyl-CoA + Malonyl-[acyl-carrier protein] => Acetoacetyl-[acp]. Acetyl-CoA + Malonyl-[acyl-carrier protein] <=> Acetoacetyl-[acp] + CoA + CO2 (R10707, EC 2.3.1.180). Catalysed by 3-oxoacyl-[acyl-carrier-protein] synthase III: OSTLU_89176.

## beta-Oxidation, peroxisome, VLCFA (module M00861, partly present)
1. (6Z,9Z,12Z,15Z,18Z,21Z)-Tetracosahexaenoyl-CoA => (2E,6Z,9Z,12Z,15Z,18Z,21Z)-Tetracosaheptaenoyl-CoA. (6Z,9Z,12Z,15Z,18Z,21Z)-Tetracosahexaenoyl-CoA + Oxygen <=> (2E,6Z,9Z,12Z,15Z,18Z,21Z)-Tetracosaheptaenoyl-CoA + Hydrogen peroxide (R07934, EC 1.3.3.6). Catalysed by acyl-CoA oxidase: OSTLU_13743, OSTLU_26886.
2. (2E,6Z,9Z,12Z,15Z,18Z,21Z)-Tetracosaheptaenoyl-CoA => (3R,6Z,9Z,12Z,15Z,18Z,21Z)-3-Hydroxytetracosahexaenoyl-CoA. Reaction R07935. No gene is listed for this step.
3. (3R,6Z,9Z,12Z,15Z,18Z,21Z)-3-Hydroxytetracosahexaenoyl-CoA => (6Z,9Z,12Z,15Z,18Z,21Z)-3-Oxotetracosahexaenoyl-CoA. Reaction R07936. No gene is listed for this step.
4. (6Z,9Z,12Z,15Z,18Z,21Z)-3-Oxotetracosahexaenoyl-CoA => (4Z,7Z,10Z,13Z,16Z,19Z)-Docosahexaenoyl-CoA. (4Z,7Z,10Z,13Z,16Z,19Z)-Docosahexaenoyl-CoA + Acetyl-CoA <=> CoA + (6Z,9Z,12Z,15Z,18Z,21Z)-3-Oxotetracosahexaenoyl-CoA (R07937, EC 2.3.1.16). Catalysed by acetyl-CoA acyltransferase 1: OSTLU_40909.
5. New starting compound: (6Z,9Z,12Z,15Z,18Z)-Tetracosapentaenoyl-CoA => (2E,6Z,9Z,12Z,15Z,18Z)-Tetracosahexaenoyl-CoA. (6Z,9Z,12Z,15Z,18Z)-Tetracosapentaenoyl-CoA + Oxygen <=> (2E,6Z,9Z,12Z,15Z,18Z)-Tetracosahexaenoyl-CoA + Hydrogen peroxide (R07950, EC 1.3.3.6). Catalysed by acyl-CoA oxidase: OSTLU_13743, OSTLU_26886.
6. (2E,6Z,9Z,12Z,15Z,18Z)-Tetracosahexaenoyl-CoA => (3R,6Z,9Z,12Z,15Z,18Z)-3-Hydroxytetracosapentaenoyl-CoA. Reaction R07951. No gene is listed for this step.
7. (3R,6Z,9Z,12Z,15Z,18Z)-3-Hydroxytetracosapentaenoyl-CoA => (6Z,9Z,12Z,15Z,18Z)-3-Oxotetracosapentaenoyl-CoA. Reaction R07952. No gene is listed for this step.
8. (6Z,9Z,12Z,15Z,18Z)-3-Oxotetracosapentaenoyl-CoA => (4Z,7Z,10Z,13Z,16Z)-Docosapentaenoyl-CoA. (4Z,7Z,10Z,13Z,16Z)-Docosapentaenoyl-CoA + Acetyl-CoA <=> CoA + (6Z,9Z,12Z,15Z,18Z)-3-Oxotetracosapentaenoyl-CoA (R07953, EC 2.3.1.16). Catalysed by acetyl-CoA acyltransferase 1: OSTLU_40909.

## Further reactions
- trans-Hex-2-enoyl-CoA => Hexanoyl-CoA. trans-Hex-2-enoyl-CoA + NADPH + H+ <=> Hexanoyl-CoA + NADP+ (R06985, EC 1.3.1.38). Catalysed by mitochondrial enoyl-[acyl-carrier protein] reductase / trans-2-enoyl-CoA reductase: OSTLU_45262, OSTLU_4811.
- trans-Oct-2-enoyl-CoA => Octanoyl-CoA. Octanoyl-CoA + NADP+ <=> trans-Oct-2-enoyl-CoA + NADPH + H+ (R03776, EC 1.3.1.38). Catalysed by mitochondrial enoyl-[acyl-carrier protein] reductase / trans-2-enoyl-CoA reductase: OSTLU_45262, OSTLU_4811.
- trans-Dec-2-enoyl-CoA => Decanoyl-CoA. Decanoyl-CoA + NADP+ <=> trans-Dec-2-enoyl-CoA + NADPH + H+ (R04753, EC 1.3.1.38). Catalysed by mitochondrial enoyl-[acyl-carrier protein] reductase / trans-2-enoyl-CoA reductase: OSTLU_45262, OSTLU_4811.
- 2-trans-Dodecenoyl-CoA => Lauroyl-CoA. Lauroyl-CoA + NADP+ <=> 2-trans-Dodecenoyl-CoA + NADPH + H+ (R03856, EC 1.3.1.38). Catalysed by mitochondrial enoyl-[acyl-carrier protein] reductase / trans-2-enoyl-CoA reductase: OSTLU_45262, OSTLU_4811.
- trans-Tetradec-2-enoyl-CoA => Tetradecanoyl-CoA. Tetradecanoyl-CoA + NADP+ <=> trans-Tetradec-2-enoyl-CoA + NADPH + H+ (R03989, EC 1.3.1.38). Catalysed by mitochondrial enoyl-[acyl-carrier protein] reductase / trans-2-enoyl-CoA reductase: OSTLU_45262, OSTLU_4811.
- trans-Hexadec-2-enoyl-CoA => Palmitoyl-CoA. Palmitoyl-CoA + NADP+ <=> trans-Hexadec-2-enoyl-CoA + NADPH + H+ (R01278, EC 1.3.1.38). Catalysed by mitochondrial enoyl-[acyl-carrier protein] reductase / trans-2-enoyl-CoA reductase: OSTLU_45262, OSTLU_4811.
- Hexadecanoic acid => Palmitoyl-CoA. ATP + Hexadecanoic acid + CoA <=> AMP + Palmitoyl-CoA + Diphosphate (R01280, EC 6.2.1.3). Catalysed by long-chain-fatty-acid---CoA ligase: OSTLU_24496, OSTLU_26758; long-chain-fatty-acid---CoA ligase: OSTLU_40730.
- Hexadecanoyl-[acp] => 3-Oxostearoyl-[acp]. Hexadecanoyl-[acp] + Malonyl-[acyl-carrier protein] <=> 3-Oxostearoyl-[acp] + Acyl-carrier protein + CO2 (R07762, EC 2.3.1.179). Catalysed by 3-oxoacyl-[acyl-carrier-protein] synthase II: OSTLU_13257, OSTLU_18112, OSTLU_29849, OSTLU_35878.
- 3-Oxostearoyl-[acp] => (3R)-3-Hydroxyoctadecanoyl-[acyl-carrier protein]. 3-Oxostearoyl-[acp] + NADPH + H+ <=> (3R)-3-Hydroxyoctadecanoyl-[acyl-carrier protein] + NADP+ (R07763, EC 1.1.1.100). Catalysed by 3-oxoacyl-[acyl-carrier protein] reductase: OSTLU_12103.
- (3R)-3-Hydroxyoctadecanoyl-[acyl-carrier protein] => (2E)-Octadecenoyl-[acp]. (3R)-3-Hydroxyoctadecanoyl-[acyl-carrier protein] <=> (2E)-Octadecenoyl-[acp] + H2O (R07764, EC 2.3.1.-, 4.2.1.-). Catalysed by 3-hydroxyacyl-[acyl-carrier-protein] dehydratase: OSTLU_12372.
- (2E)-Octadecenoyl-[acp] => Octadecanoyl-[acyl-carrier protein]. (2E)-Octadecenoyl-[acp] + NADH + H+ <=> Octadecanoyl-[acyl-carrier protein] + NAD+ (R07765, EC 1.3.1.9). Catalysed by enoyl-[acyl-carrier protein] reductase I: OSTLU_32790.
- Links Octadecanoyl-[acyl-carrier protein] and Oleoyl-[acyl-carrier protein]. Octadecanoyl-[acyl-carrier protein] + 2 Reduced ferredoxin + Oxygen + 2 H+ <=> Oleoyl-[acyl-carrier protein] + 2 Oxidized ferredoxin + 2 H2O (R03370, EC 1.14.19.2). Catalysed by acyl-[acyl-carrier protein] desaturase: OSTLU_15111.
- 3-Hydroxyoctadecanoyl-CoA => (2E)-Octadecenoyl-CoA. 3-Hydroxyoctadecanoyl-CoA <=> (2E)-Octadecenoyl-CoA + H2O (R07760, EC 4.2.1.134). Catalysed by very-long-chain (3R)-3-hydroxyacyl-CoA dehydratase: OSTLU_13214, OSTLU_29682, OSTLU_87349.
- (2E)-Octadecenoyl-CoA => Stearoyl-CoA. (2E)-Octadecenoyl-CoA + NADPH + H+ <=> Stearoyl-CoA + NADP+ (R07761, EC 1.3.1.93). Catalysed by very-long-chain enoyl-CoA reductase: OSTLU_49170.
- Links Stearoyl-CoA and Oleoyl-CoA. Stearoyl-CoA + 2 Ferrocytochrome b5 + Oxygen + 2 H+ <=> Oleoyl-CoA + 2 Ferricytochrome b5 + 2 H2O (R02222, EC 1.14.19.1). Catalysed by stearoyl-CoA desaturase (Delta-9 desaturase): OSTLU_51664.
- Linoleoyl-CoA => gamma-Linolenoyl-CoA. Linoleoyl-CoA + 2 Ferrocytochrome b5 + Oxygen + 2 H+ <=> gamma-Linolenoyl-CoA + 2 Ferricytochrome b5 + 2 H2O (R03814, EC 1.14.19.3). Catalysed by acyl-CoA 6-desaturase (Delta-6 desaturase): OSTLU_3430.
- (9Z,12Z,15Z)-Octadecatrienoyl-CoA => (6Z,9Z,12Z,15Z)-Octadecatetraenoyl-CoA. (9Z,12Z,15Z)-Octadecatrienoyl-CoA + 2 Ferrocytochrome b5 + Oxygen + 2 H+ <=> (6Z,9Z,12Z,15Z)-Octadecatetraenoyl-CoA + 2 Ferricytochrome b5 + 2 H2O (R07933, EC 1.14.19.3). Catalysed by acyl-CoA 6-desaturase (Delta-6 desaturase): OSTLU_3430.
- Oleoyl-CoA => (6Z,9Z)-Octadecadienoyl-CoA. Oleoyl-CoA + 2 Ferrocytochrome b5 + Oxygen + 2 H+ <=> (6Z,9Z)-Octadecadienoyl-CoA + 2 Ferricytochrome b5 + 2 H2O (R12167, EC 1.14.19.3). Catalysed by acyl-CoA 6-desaturase (Delta-6 desaturase): OSTLU_3430.
- (9Z,12Z,15Z,18Z,21Z)-Tetracosapentaenoyl-CoA => (6Z,9Z,12Z,15Z,18Z,21Z)-Tetracosahexaenoyl-CoA. (9Z,12Z,15Z,18Z,21Z)-Tetracosapentaenoyl-CoA + 2 Ferrocytochrome b5 + Oxygen + 2 H+ <=> (6Z,9Z,12Z,15Z,18Z,21Z)-Tetracosahexaenoyl-CoA + 2 Ferricytochrome b5 + 2 H2O (R11110, EC 1.14.19.3). Catalysed by acyl-CoA 6-desaturase (Delta-6 desaturase): OSTLU_3430.
- (9Z,12Z,15Z,18Z)-Tetracosatetraenoyl-CoA => (6Z,9Z,12Z,15Z,18Z)-Tetracosapentaenoyl-CoA. (9Z,12Z,15Z,18Z)-Tetracosatetraenoyl-CoA + 2 Ferrocytochrome b5 + Oxygen + 2 H+ <=> (6Z,9Z,12Z,15Z,18Z)-Tetracosapentaenoyl-CoA + 2 Ferricytochrome b5 + 2 H2O (R11111, EC 1.14.19.3). Catalysed by acyl-CoA 6-desaturase (Delta-6 desaturase): OSTLU_3430.
- Icosenoyl-CoA => (8Z,11Z)-Icosadienoyl-CoA. Icosenoyl-CoA + 2 Ferrocytochrome b5 + Oxygen + 2 H+ <=> (8Z,11Z)-Icosadienoyl-CoA + 2 Ferricytochrome b5 + 2 H2O (R12168, EC 1.14.19.3). Catalysed by acyl-CoA 6-desaturase (Delta-6 desaturase): OSTLU_3430.
- (11Z,14Z,17Z)-Icosatrienoyl-CoA => (8Z,11Z,14Z,17Z)-Icosatetraenoyl-CoA. (11Z,14Z,17Z)-Icosatrienoyl-CoA + 2 Ferrocytochrome b5 + Oxygen + 2 H+ <=> (8Z,11Z,14Z,17Z)-Icosatetraenoyl-CoA + 2 Ferricytochrome b5 + 2 H2O (R12170, EC 1.14.19.3). Catalysed by acyl-CoA 6-desaturase (Delta-6 desaturase): OSTLU_3430.
- (11Z,14Z)-Icosadienoyl-CoA => 8,11,14-Eicosatrienoyl-CoA. (11Z,14Z)-Icosadienoyl-CoA + 2 Ferrocytochrome b5 + Oxygen + 2 H+ <=> 8,11,14-Eicosatrienoyl-CoA + 2 Ferricytochrome b5 + 2 H2O (R12171, EC 1.14.19.3). Catalysed by acyl-CoA 6-desaturase (Delta-6 desaturase): OSTLU_3430.
- Malonate => Malonyl-CoA. ATP + Malonate + CoA <=> AMP + Diphosphate + Malonyl-CoA (R12300, EC 6.2.1.76, 6.2.1.-). Catalysed by malonyl-CoA/methylmalonyl-CoA synthetase: OSTLU_12975.

## Other genes on the map
- OSTLU_33532: predicted protein [K10249; EC 2.3.1.199]
- OSTLU_48622: predicted protein [K10249; EC 2.3.1.199]

## Modules complete in this genome
- beta-Oxidation, acyl-CoA synthesis (M00086)
- Fatty acid biosynthesis, initiation (M00082)
- Fatty acid biosynthesis, elongation (M00083)
- beta-Oxidation (M00087)
